One subsystem of Lactobacillus salivarius strain NCIMB8817 (Tjmoutinho/Lactobacillus), a genome-scale metabolic model of Ligilactobacillus salivarius: 6 reactions and 5 genes.
The model file names no subsystems; reactions are grouped by the subsystem or pathway that their identifiers have in BiGG, VMH, KEGG or MetaCyc, so a group may be only a fragment of its pathway.

- ATP + Thiamin <=> AMP + TPP + H+ in the cytosol. ATP:thiamine diphosphotransferase (EC 2.7.6.2), encoded by 1624__SBML_DOTISBML_DOT__peg_._1198.
- ATP + H+ + Thiamine phosphate <=> ADP + TPP in the cytosol. ATP:thiamin-phosphate phosphotransferase (EC 2.7.4.16), encoded by 1624__SBML_DOTISBML_DOT__peg_._1263.
- H2O + Thiamin => H+ + Toxopyrimidine + 4-Methyl-5--2-hydroxyethyl-thiazole in the cytosol. Thiamin hydrolase (EC 3.5.99.2), encoded by 1624__SBML_DOTISBML_DOT__peg_._215.
- ATP + Toxopyrimidine <=> ADP + H+ + 4-Amino-5-phosphomethyl-2-methylpyrimidine in the cytosol. ATP:4-amino-5-hydroxymethyl-2-methylpyrimidine 5-phosphotransferase (EC 2.7.1.49), encoded by 1624__SBML_DOTISBML_DOT__peg_._339.
- ATP + H+ + 4-Amino-5-phosphomethyl-2-methylpyrimidine <=> ADP + 4-Amino-2-methyl-5-diphosphomethylpyrimidine in the cytosol. ATP:4-amino-2-methyl-5-phosphomethylpyrimidine phosphotransferase (EC 2.7.4.7), encoded by 1624__SBML_DOTISBML_DOT__peg_._339.
- Pyruvate + H+ + Glyceraldehyde3-phosphate => CO2 + 1-deoxy-D-xylulose5-phosphate in the cytosol. 1-Deoxy-D-xylulose-5-phosphate pyruvate-lyase (carboxylating) (EC 2.2.1.7), encoded by 1624__SBML_DOTISBML_DOT__peg_._807.

Subsystem: Thiamine metabolism